One subsystem of AGORA2 Bacteroides fragilis 638R, a genome-scale metabolic model of Bacteroides fragilis 638R, version 2.01: 3 reactions and 7 genes.

reaction | equation | compartment | EC | gene rule | PMID
Oxaloacetate Decarboxylase | H+ + Oxaloacetate => CO2 + Pyruvate | cytosol | 1.1.1.38, 1.1.1.40, 4.1.1.-, 4.1.1.3 | (862962.26.peg.3259 or 862962.26.peg.2912 or 862962.26.peg.1138) or (862962.26.peg.1950 or 862962.26.peg.2913) or 862962.26.peg.2914 | -
Isocitrate:NADP+ Oxidoreductase (Decarboxylating) Ec:1.1.1.42 | Isocitrate + NADP+ <=> oxalatosuccinate(3-) + H+ + NADPH | cytosol | 1.1.1.42 | 862962.26.peg.3711 | -
Oxalosuccinate:NADP+ Oxidoreductase (Decarboxylating) Ec:1.1.1.42 | oxalatosuccinate(3-) + H+ => 2-Oxoglutarate + CO2 | cytosol | 1.1.1.42 | 862962.26.peg.3711 | -

Subsystem: Unassigned